Glycerophospholipid metabolism in Streptomyces cattleya (strain ATCC 35852 / DSM 46488 / JCM 4925 / NBRC 14057 / NRRL 8057)
Subsystem of Path2Models BMID000000140354, a genome-scale metabolic model of Streptomyces cattleya (strain ATCC 35852 / DSM 46488 / JCM 4925 / NBRC 14057 / NRRL 8057). It holds 22 reactions and 39 genes.
The model assigns no subsystems; reactions are grouped by the KEGG pathway of their KEGG reaction, so a group may be only a fragment of its pathway. Arrows are two-way because the pipeline did not curate directions.

1. CDP-diacylglycerol:L-serine 3-phosphatidyltransferase, EC 2.7.8.8
   H(+) + CMP + 3-sn-phosphatidyl-L-serine <-> a CDP-diacylglycerol + L-serine  (intracellular)
   Genes: SCAT_4854 or MetaCyc_GJCM_4892_MONOMER
   KEGG R01800

2. CTP:phosphatidate cytidyltransferase, EC 2.7.7.41
   H(+) + diphosphate(3-) + a CDP-diacylglycerol <-> H(+) + a 1,2-diacylglycerol-3-phosphate + CTP(3-)  (intracellular)
   Genes: SCAT_4454 or MetaCyc_GJCM_4494_MONOMER
   KEGG R01799

3. acyl-CoA:1-acyl-sn-glycerol-3-phosphate 2-O-acyltransferase, EC 2.3.1.51
   a 1,2-diacylglycerol-3-phosphate + CoA <-> 1-acyl-sn-glycerol 3-phosphate + acyl-CoA  (intracellular)
   Genes: SCAT_0332 or SCAT_0959 or SCAT_1250 or SCAT_5259 or MetaCyc_GJCM_333_MONOMER or MetaCyc_GJCM_820_MONOMER or MetaCyc_GJCM_958_MONOMER or MetaCyc_GJCM_1245_MONOMER or MetaCyc_GJCM_4433_MONOMER
   KEGG R02241

4. acyl-CoA:sn-glycerol-3-phosphate 1-O-acyltransferase, EC 2.3.1.15
   CoA + 1-acyl-sn-glycerol 3-phosphate <-> acyl-CoA + sn-glycerol 3-phosphate(2-)  (intracellular)
   KEGG R00851

5. Phosphatidylglycerol cholinephosphohydrolase, EC 3.1.4.3
   H2O + sn-glycerol 3-phosphate(2-) <-> H(+) + 1,2-diacyl-sn-glycerol + sn-glycerol 3-phosphate(2-)  (intracellular)
   Genes: SCAT_0747 or SCAT_3447 or SCAT_4900 or SCAT_p1186
   KEGG R02027

6. Phosphatidylcholine cholinephosphohydrolase, EC 3.1.4.3
   H(+) + choline phosphate + 1,2-diacyl-sn-glycerol <-> a 1,2-diacyl-sn-glycero-3-phosphocholine + H2O  (intracellular)
   Genes: SCAT_0747 or SCAT_3447 or SCAT_4900 or SCAT_p1186 or MetaCyc_GJCM_4938_MONOMER or MetaCyc_GJCM_5017_MONOMER
   KEGG R01312

7. Phosphatidylcholine 1-acylhydrolase, EC 3.1.1.32
   H(+) + 2-acylglycerophosphocholine + fatty acid anion <-> H(+) + a 1,2-diacyl-sn-glycero-3-phosphocholine + H2O  (intracellular)
   KEGG R01314, R01316

8. Phosphatidylcholine 2-acylhydrolase, EC 3.1.1.4
   H(+) + fatty acid anion + 1-acylglycerophosphocholine <-> H(+) + a 1,2-diacyl-sn-glycero-3-phosphocholine + H2O  (intracellular)
   KEGG R01313, R01315

9. Phosphatidylcholine phosphatidohydrolase, EC 3.1.4.4
   H(+) + a 1,2-diacylglycerol-3-phosphate + choline <-> a 1,2-diacyl-sn-glycero-3-phosphocholine + H2O  (intracellular)
   KEGG R01310

10. Phosphatidylethanolamine ethanolaminephosphohydrolase, EC 3.1.4.3
   H2O + sn-glycero-3-phosphoethanolamine zwitterion <-> phosphoethanolamine + 1,2-diacyl-sn-glycerol  (intracellular)
   Genes: SCAT_0747 or SCAT_3447 or SCAT_4900 or SCAT_p1186
   KEGG R02052

11. sn-Glycero-3-phosphoethanolamine glycerophosphohydrolase, EC 3.1.4.2, 3.1.4.46
   H2O + sn-glycero-3-phosphoethanolamine zwitterion <-> H(+) + ethanolamine + sn-glycerol 3-phosphate(2-)  (intracellular)
   Genes: SCAT_0073 or SCAT_0824 or SCAT_3004 or SCAT_5398
   KEGG R01470

12. L-1-phosphatidylethanolamine:L-serine phosphatidyltransferase, EC 2.7.8.29
   ethanolamine + 3-sn-phosphatidyl-L-serine <-> sn-glycero-3-phosphoethanolamine zwitterion + L-serine  (intracellular)
   Genes: SCAT_4855
   KEGG R07376

13. Phsophatidyl-L-serine carboxy-lyase, EC 4.1.1.65
   H(+) + 3-sn-phosphatidyl-L-serine <-> CO(2) + sn-glycero-3-phosphoethanolamine zwitterion  (intracellular)
   Genes: SCAT_4855 or MetaCyc_GJCM_4893_MONOMER
   KEGG R02055

14. sn-Glycerol-3-phosphate:NAD+ 2-oxidoreductase, EC 1.1.1.261, 1.1.1.8, 1.1.1.94
   H(+) + NADH(2-) + glycerone phosphate <-> sn-glycerol 3-phosphate(2-) + NAD(+)  (intracellular)
   Genes: SCAT_4393 or MetaCyc_GJCM_3699_MONOMER or MetaCyc_GJCM_4973_MONOMER or MetaCyc_GJCM_5192_MONOMER
   KEGG R00842

15. sn-Glycerol-3-phosphate:NADP+ 2-oxidoreductase, EC 1.1.1.261, 1.1.1.94
   H(+) + NADPH + glycerone phosphate <-> NADP(+) + sn-glycerol 3-phosphate(2-)  (intracellular)
   Genes: SCAT_4393 or MetaCyc_GJCM_3699_MONOMER or MetaCyc_GJCM_4434_MONOMER or MetaCyc_GJCM_5192_MONOMER
   KEGG R00844

16. sn-Glycerol-3-phosphate:(acceptor) 2-oxidoreductase, EC 1.1.5.3, 1.1.99.5
   H(+) + sn-glycerol 3-phosphate(2-) + FAD <-> H(+) + FADH2 + glycerone phosphate  (intracellular)
   Genes: SCAT_3667 or SCAT_5151
   KEGG R00848

17. sn-Glycerol-1-phosphate:NADP 2-oxidoreductase, EC 1.1.1.261
   H(+) + NADPH + glycerone phosphate <-> sn-glycerol 1-phosphate(2-) + NADP(+)  (intracellular)
   Genes: MetaCyc_GJCM_4973_MONOMER
   KEGG R05680

18. Geranylgeranyl diphosphate:sn-glyceryl phosphate geranylgeranyltransferase, EC 2.5.1.41
   diphosphate(3-) + sn-3-O-(geranylgeranyl)glycerol 1-phosphate(2-) <-> sn-glycerol 1-phosphate(2-) + Geranylgeranyl diphosphate  (intracellular)
   Genes: MetaCyc_GJCM_3478_MONOMER
   KEGG R04158

19. sn-Glycero-3-phosphocholine glycerophosphohydrolase, EC 3.1.4.2, 3.1.4.46
   H2O + L-alpha-glycerophosphocholine <-> H(+) + sn-glycerol 3-phosphate(2-) + choline  (intracellular)
   Genes: SCAT_0073 or SCAT_0824 or SCAT_3004 or SCAT_5398
   KEGG R01030

20. CDP-diacylglycerol:sn-glycerol-3-phosphate 3-phosphatidyltransferase, EC 2.7.8.5
   H(+) + CMP + 3-(3-sn-phosphatidyl)-sn-glycerol 1-phosphate <-> a CDP-diacylglycerol + sn-glycerol 3-phosphate(2-)  (intracellular)
   Genes: SCAT_0716 or SCAT_4532 or SCAT_5296 or MetaCyc_GJCM_720_MONOMER or MetaCyc_GJCM_4570_MONOMER
   KEGG R01801

21. Phosphatidylglycerophosphate phosphohydrolase, EC 3.1.3.27
   H2O + 3-(3-sn-phosphatidyl)-sn-glycerol 1-phosphate <-> sn-glycerol 3-phosphate(2-) + phosphate  (intracellular)
   KEGG R02029

22. R02744, EC 3.1.1.5
   H2O + 2-acylglycerophosphocholine <-> H(+) + L-alpha-glycerophosphocholine + fatty acid anion  (intracellular)
   Genes: MetaCyc_GJCM_7460_MONOMER
   KEGG R02744, R02747